Pyruvate metabolism in Octadecabacter temperatus
Subsystem of KBase model GCF_001187845.1, a genome-scale metabolic model of Octadecabacter temperatus. It holds 8 reactions and 9 genes.
The model file names no subsystems; reactions are grouped by the subsystem or pathway that their identifiers have in BiGG, VMH, KEGG or MetaCyc, so a group may be only a fragment of its pathway.

1. (S)-lactaldehyde:NAD+ oxidoreductase (rxn01053_c0), EC 1.2.1.-, 1.2.1.21, 1.2.1.22
   H2O + NAD + L-Lactaldehyde ⇌ NADH + 2 H+ + L-Lactate  (cytosol)
   Genes: OSB_RS02935
   KEGG R01446

2. (S)-Lactate:ferricytochrome-c 2-oxidoreductase (rxn00145_c0), EC 1.1.2.3
   2 Cytochrome c3+ + L-Lactate ⇌ Pyruvate + 2 H+ + 2 Cytochrome c2+  (cytosol)
   Genes: OSB_RS11940
   KEGG R00196

3. ATP:pyruvate,phosphate phosphotransferase (rxn00151_c0), EC 2.7.9.1
   ATP + Phosphate + Pyruvate ⇌ PPi + AMP + Phosphoenolpyruvate + 2 H+  (cytosol)
   Genes: OSB_RS04770
   KEGG R00206

4. (R)-S-Lactoylglutathione hydrolase (rxn01274_c0), EC 3.1.2.6
   H2O + (R)-S-Lactoylglutathione → GSH + H+ + D-Lactate  (cytosol)
   Genes: OSB_RS03090
   KEGG R01736

5. (R)-S-Lactoylglutathione methylglyoxal-lyase (isomerizing) (rxn01834_c0), EC 4.4.1.5
   (R)-S-Lactoylglutathione ⇌ GSH + 2-Oxopropanal  (cytosol)
   Genes: OSB_RS04865
   KEGG R02530

6. acetyl-CoA:glyoxylate C-acetyltransferase (thioester-hydrolysing, carboxymethyl-forming) (rxn00330_c0), EC 2.3.3.9, 4.1.3.2
   H2O + Acetyl-CoA + Glyoxalate → CoA + H+ + L-Malate  (cytosol)
   Genes: OSB_RS05615
   KEGG R00472

7. (S)-malate:NAD+ oxidoreductase (decarboxylating) (rxn00159_c0), EC 1.1.1.38, 1.1.1.39
   NAD + L-Malate → NADH + CO2 + Pyruvate  (cytosol)
   Genes: OSB_RS10680
   KEGG R00214

8. (S)-Malate:NADP+ oxidoreductase(oxaloacetate-decarboxylating) (rxn00161_c0), EC 1.1.1.40
   NADP + L-Malate → NADPH + CO2 + Pyruvate  (cytosol)
   Genes: OSB_RS15705 and OSB_RS11330
   KEGG R00216

Genes: OSB_RS11940, OSB_RS02935, OSB_RS04770, OSB_RS10680, OSB_RS15705, OSB_RS11330, OSB_RS03090, OSB_RS05615, OSB_RS04865